Carbohydrates and related molecules in an organism or community that the file does not name
Subsystem of SRR9220802.asm1 (Gibbons-Lab/2021_microbiome_course_data), a genome-scale metabolic model of an organism or community that the file does not name. It holds 6 reactions and 4 genes.
The model file names no subsystems; reactions are grouped by the subsystem or pathway that their identifiers have in BiGG, VMH, KEGG or MetaCyc, so a group may be only a fragment of its pathway.

reaction | equation | compartment | EC | gene rule | PMID
Arabinose reductase | L-Arabinose + H+ + Nicotinamide adenine dinucleotide phosphate - reduced ⇌ L Arabinitol + Nicotinamide adenine dinucleotide phosphate | cytosol | 1.1.1.2, 1.1.1.21 | k141_4_108 | -
Gluconokinase | ATP + D Gluconate ⇌ 6-Phospho-D-gluconate + ADP + H+ | cytosol | 2.7.1.12 | - | -
Alpha N arabinofuranosidase | Alpha L Arabinan + 3 H2O → 3 L-Arabinose | extracellular space | - | k141_16_536 | -
Methyl cis aconitase | 2-Methylcitrate ⇌ Methylisocitrate | cytosol | - | - | -
Maltodextrin glucosidase  dextrin | Dextrin + 2 H2O → 2 D-Glucose | cytosol | - | k141_0_43 | -
Tartrate decarboxylase | H+ + L-tartrate → CO2 + (R)-Glycerate | cytosol | 4.1.1.73 | k141_4_43 | -